Pathway: DNA replication - Burkholderia pseudomallei NAU35A-3
KEGG pathway bpsa03030
Organism: Burkholderia pseudomallei NAU35A-3 (Prokaryotes > Bacteria > Betaproteobacteria > Burkholderia)
Projected from a reference pathway through KEGG orthologs, so not all of it need apply to this organism.
Class: Genetic Information Processing > Replication and repair

Genes:
- BBU_2996: exonuclease, DNA polymerase III, epsilon subunit family domain protein [K02342; EC 2.7.7.7]
- dnaQ (BBU_852): DNA polymerase III, epsilon subunit [K02342; EC 2.7.7.7]
- dnaE (BBU_1070): DNA polymerase III, alpha subunit [K02337; EC 2.7.7.7]
- dnaX (BBU_194): DNA polymerase III, subunit gamma and tau [K02343; EC 2.7.7.7]
- holB (BBU_132): DNA polymerase III, delta' subunit [K02341; EC 2.7.7.7]
- holA (BBU_2622): DNA polymerase III, delta subunit [K02340; EC 2.7.7.7]
- BBU_1213: DNA polymerase III chi subunit, HolC family protein [K02339; EC 2.7.7.7]
- dnaN (BBU_2016): DNA polymerase III, beta subunit [K02338; EC 2.7.7.7]
- dnaB (BBU_159): replicative DNA helicase [K02314; EC 5.6.2.3]
- dnaG (BBU_4259): DNA primase [K02316; EC 2.7.7.101]
- ssb (BBU_1572): single-stranded DNA-binding protein [K03111]
- BBU_851: RNase H family protein [K03469; EC 3.1.26.4]
- BBU_16: ribonuclease HII family protein [K03470; EC 3.1.26.4]
- polA (BBU_4245): DNA polymerase I family protein [K02335; EC 2.7.7.7]
- ligA (BBU_3406): DNA ligase, NAD-dependent [K01972; EC 6.5.1.2]
